A KEGG organism pathway
Organism: Coturnix japonica (Japanese quail) (Eukaryotes > Animals > Birds > Galliformes) (part 4 of 14)
The steps and any description are KEGG's general ones. This genome's genes are matched to them by orthology.

Reaction sequence 33:
4. GDP <=> GTP. ATP + GDP <=> ADP + GTP (R00330, EC 2.7.4.6). Catalysed by nucleoside-diphosphate kinase: NME6, NME7, 107320908, NME3, 107322322, 107322323; adenylate/nucleoside-diphosphate kinase: 107311846.

Reaction sequence 34:
1. UMP <=> UDP. ATP + UMP <=> ADP + UDP (R00158, EC 2.7.4.14). Catalysed by UMP-CMP kinase: CMPK1 (107317602); UMP-CMP kinase 2, mitochondrial: CMPK2 (107312186).
2. UDP <=> UTP. ATP + UDP <=> ADP + UTP (R00156, EC 2.7.4.6). Catalysed by nucleoside-diphosphate kinase: NME6, NME7, 107320908, NME3, 107322322, 107322323; adenylate/nucleoside-diphosphate kinase: 107311846.
3. UTP <=> CTP. ATP + UTP + Ammonia <=> ADP + Orthophosphate + CTP (R00571, EC 6.3.4.2). Catalysed by CTP synthase: CTPS1 (107324022), CTPS2 (107325262). Alternatively: ATP + UTP + L-Glutamine + H2O <=> ADP + Orthophosphate + CTP + L-Glutamate (R00573, EC 6.3.4.2). Catalysed by CTP synthase: CTPS1, CTPS2.
4. CTP <=> CDP. ATP + CDP <=> ADP + CTP (R00570, EC 2.7.4.6). Catalysed by nucleoside-diphosphate kinase: NME6, NME7, 107320908, NME3, 107322322, 107322323; adenylate/nucleoside-diphosphate kinase: 107311846.

Reaction sequence 35:
1. Tetrahydrofolate <=> 5,10-Methylenetetrahydrofolate. 5,10-Methylenetetrahydrofolate + Glycine + H2O <=> Tetrahydrofolate + L-Serine (R00945, EC 2.1.2.1). Catalysed by glycine hydroxymethyltransferase: SHMT1 (107320580), SHMT2 (107325837).
2. 5,10-Methylenetetrahydrofolate <=> 5,10-Methenyltetrahydrofolate. 5,10-Methylenetetrahydrofolate + NADP+ <=> 5,10-Methenyltetrahydrofolate + NADPH (R01220, EC 1.5.1.5). Catalysed by methylenetetrahydrofolate dehydrogenase (NADP+) / methenyltetrahydrofolate cyclohydrolase / formyltetrahydrofolate synthetase: MTHFD1 (107315290). Alternatively: 5,10-Methylenetetrahydrofolate + NAD+ <=> 5,10-Methenyltetrahydrofolate + NADH (R01218, EC 1.5.1.15). Catalysed by methylenetetrahydrofolate dehydrogenase(NAD+) / 5,10-methenyltetrahydrofolate cyclohydrolase: MTHFD2L (107313487), MTHFD2 (107323669).
3. 5,10-Methenyltetrahydrofolate <=> 10-Formyltetrahydrofolate. 5,10-Methenyltetrahydrofolate + H2O <=> 10-Formyltetrahydrofolate + H+ (R01655, EC 3.5.4.9). Catalysed by methylenetetrahydrofolate dehydrogenase (NADP+) / methenyltetrahydrofolate cyclohydrolase / formyltetrahydrofolate synthetase: MTHFD1; methylenetetrahydrofolate dehydrogenase(NAD+) / 5,10-methenyltetrahydrofolate cyclohydrolase: MTHFD2L, MTHFD2.
4. 10-Formyltetrahydrofolate <=> Tetrahydrofolate. Tetrahydrofolate + Formate + ATP <=> ADP + Orthophosphate + 10-Formyltetrahydrofolate (R00943, EC 6.3.4.3). Catalysed by methylenetetrahydrofolate dehydrogenase (NADP+) / methenyltetrahydrofolate cyclohydrolase / formyltetrahydrofolate synthetase: MTHFD1; monofunctional C1-tetrahydrofolate synthase, mitochondrial: MTHFD1L (107311546).

Reaction sequence 36:
1. L-Tyrosine <=> 3,4-Dihydroxy-L-phenylalanine. L-Tyrosine + Oxygen <=> 3,4-Dihydroxy-L-phenylalanine + H2O (R00731, EC 1.14.18.1). Catalysed by tyrosinase: TYR (107308457). Alternatively: Tetrahydrobiopterin + L-Tyrosine + Oxygen <=> 3,4-Dihydroxy-L-phenylalanine + Dihydrobiopterin + H2O (R01815, EC 1.14.16.2). Catalysed by tyrosine 3-monooxygenase: TH (107314555), 107314887.
2. 3,4-Dihydroxy-L-phenylalanine <=> Dopamine. 3,4-Dihydroxy-L-phenylalanine <=> Dopamine + CO2 (R02080, EC 4.1.1.28). Catalysed by aromatic-L-amino-acid/L-tryptophan decarboxylase: DDC (107309491).
3. Dopamine <=> L-Noradrenaline. Dopamine + 2 Ascorbate + Oxygen <=> L-Noradrenaline + 2 Monodehydroascorbate + H2O (R02535, EC 1.14.17.1). Catalysed by dopamine beta-monooxygenase: DBH (107321868).
4. L-Noradrenaline <=> L-Adrenaline. S-Adenosyl-L-methionine + L-Noradrenaline <=> S-Adenosyl-L-homocysteine + L-Adrenaline (R02533, EC 2.1.1.28). Catalysed by phenylethanolamine N-methyltransferase: PNMT (107325268).

Reaction sequence 37:
1. Pantothenate <=> D-4'-Phosphopantothenate. ATP + Pantothenate <=> ADP + D-4'-Phosphopantothenate (R03018, EC 2.7.1.33). Catalysed by type II pantothenate kinase: PANK2 (107314114), PANK1 (107315880), PANK3 (107320250).
2. D-4'-Phosphopantothenate <=> (R)-4'-Phosphopantothenoyl-L-cysteine. ATP + D-4'-Phosphopantothenate + L-Cysteine <=> AMP + Diphosphate + (R)-4'-Phosphopantothenoyl-L-cysteine (R04230, EC 6.3.2.51). Catalysed by phosphopantothenate---cysteine ligase (ATP): PPCS (107323493).
3. (R)-4'-Phosphopantothenoyl-L-cysteine <=> Pantetheine 4'-phosphate. (R)-4'-Phosphopantothenoyl-L-cysteine <=> Pantetheine 4'-phosphate + CO2 (R03269, EC 4.1.1.36). Catalysed by phosphopantothenoylcysteine decarboxylase: PPCDC (107318574).
4. Pantetheine 4'-phosphate <=> Dephospho-CoA. ATP + Pantetheine 4'-phosphate <=> Diphosphate + Dephospho-CoA (R03035, EC 2.7.7.3). Catalysed by phosphopantetheine adenylyltransferase / dephospho-CoA kinase: 107325150, COASY (107325315).
5. Dephospho-CoA <=> CoA. ATP + Dephospho-CoA <=> ADP + CoA (R00130, EC 2.7.1.24). Catalysed by phosphopantetheine adenylyltransferase / dephospho-CoA kinase: 107325150, COASY.

Reaction sequence 38:
1. Palmitoyl-CoA <=> 3-Dehydrosphinganine. Palmitoyl-CoA + L-Serine <=> 3-Dehydrosphinganine + CoA + CO2 (R01281, EC 2.3.1.50). Catalysed by serine palmitoyltransferase: SPTLC1 (107306308), SPTLC3 (107310991), SPTLC2 (107315139).
2. 3-Dehydrosphinganine <=> Sphinganine. Sphinganine + NADP+ <=> 3-Dehydrosphinganine + NADPH + H+ (R02978, EC 1.1.1.102). Catalysed by 3-dehydrosphinganine reductase: KDSR (107309654).
3. Sphinganine <=> Dihydroceramide. Acyl-CoA + Sphinganine <=> CoA + Dihydroceramide (R06517, EC 2.3.1.291, 2.3.1.297, 2.3.1.298, 2.3.1.299). Catalysed by sphingoid base N-stearoyltransferase: CERS1 (107325354); sphingoid base N-palmitoyltransferase: CERS6 (107316742), CERS5 (107325704); very-long-chain ceramide synthase: CERS2 (107324560), 107325374, CERS4 (107325633); very-long-chain ceramide synthase / ultra-long-chain ceramide synthase: CERS3 (107318875).
4. Dihydroceramide <=> N-Acylsphingosine. Dihydroceramide + 2 Ferrocytochrome b5 + Oxygen + 2 H+ <=> N-Acylsphingosine + 2 Ferricytochrome b5 + 2 H2O (R06519, EC 1.14.19.17). Catalysed by sphingolipid 4-desaturase/C4-monooxygenase: DEGS1 (107311009), DEGS2 (107315308).
5. N-Acylsphingosine <=> Sphingosine. N-Acylsphingosine + H2O <=> Fatty acid + Sphingosine (R01494, EC 3.5.1.23). Catalysed by alkaline ceramidase: ACER2 (107306169), ACER1 (107325653); acid ceramidase: ASAH1 (107313735); neutral ceramidase: 107315615.

Reaction sequence 39 (genes listed for only part of it):
1. Keratan sulfate <=> (Gal)2 (GlcNAc)2 (S)3. Reaction R07805. No gene is listed for this step.
2. (Gal)2 (GlcNAc)2 (S)3 <=> (Gal)2 (GlcNAc)2 (S)2. G01945 + H2O <=> G01977 + Sulfate (R07806, EC 3.1.6.4). Catalysed by N-acetylgalactosamine-6-sulfatase: GALNS (107319490).
3. (Gal)2 (GlcNAc)2 (S)2 <=> (Gal)1 (GlcNAc)2 (S)2. G01977 + H2O <=> G13073 + D-Galactose (R07807, EC 3.2.1.23). Catalysed by beta-galactosidase: GLB1 (107309381).
4. (Gal)1 (GlcNAc)2 (S)2 <=> (Gal)1 (GlcNAc)2 (S)1. G13073 + H2O <=> G13074 + Sulfate (R07808, EC 3.1.6.14). Catalysed by N-acetylglucosamine-6-sulfatase: GNS.
5. (Gal)1 (GlcNAc)2 (S)1 <=> (Gal)1 (GlcNAc)1 (S)1. G13074 + H2O <=> G01391 + N-Acetyl-D-glucosamine (R07809, EC 3.2.1.52). Catalysed by hexosaminidase: HEXB (107306063), HEXA (107318501).
* Alternative to steps 4-5: (Gal)1 (GlcNAc)2 (S)2 <=> (Gal)1 (GlcNAc)1 (S)1. G13073 + H2O <=> G01391 + N-Acetyl-D-glucosamine 6-sulfate (R07810, EC 3.2.1.52). Catalysed by hexosaminidase: HEXB, HEXA.

Reaction sequence 40:
1. GTP <=> (8S)-3',8-Cyclo-7,8-dihydroguanosine 5'-triphosphate. GTP + S-Adenosyl-L-methionine + Reduced acceptor <=> (8S)-3',8-Cyclo-7,8-dihydroguanosine 5'-triphosphate + 5'-Deoxyadenosine + L-Methionine + Acceptor (R09394, EC 4.1.99.22). Catalysed by GTP 3',8-cyclase / cyclic pyranopterin monophosphate synthase: MOCS1 (107311183).
2. (8S)-3',8-Cyclo-7,8-dihydroguanosine 5'-triphosphate <=> Precursor Z. (8S)-3',8-Cyclo-7,8-dihydroguanosine 5'-triphosphate + H2O <=> Precursor Z + Diphosphate (R11372, EC 4.6.1.17). Catalysed by GTP 3',8-cyclase / cyclic pyranopterin monophosphate synthase: MOCS1.
3. Precursor Z <=> Molybdopterin. Precursor Z + 2 Thiocarboxy-[sulfur-carrier protein] <=> Molybdopterin + 2 Sulfur-carrier protein (R09395, EC 2.8.1.12). Catalysed by molybdopterin synthase catalytic subunit: MOCS2 (107305979).
4. Molybdopterin <=> Adenylated molybdopterin. ATP + Molybdopterin <=> Diphosphate + Adenylated molybdopterin (R09726, EC 2.7.7.75). Catalysed by gephyrin: GPHN (107314962).
5. Adenylated molybdopterin <=> Molybdoenzyme molybdenum cofactor. Adenylated molybdopterin + Molybdate <=> Molybdoenzyme molybdenum cofactor + AMP + H2O (R09735, EC 2.10.1.1). Catalysed by gephyrin: GPHN.

Reaction sequence 41:
1. GMP <=> Guanosine. GMP + H2O <=> Guanosine + Orthophosphate (R01227, EC 3.1.3.5). Catalysed by 5'-nucleotidase: NT5C1B, 107314558, NT5C2, NT5M, 107323638, NT5C1A; 5'-nucleotidase: NT5E.
2. Guanosine <=> Guanine. Guanosine + Orthophosphate <=> Guanine + alpha-D-Ribose 1-phosphate (R02147, EC 2.4.2.1). Catalysed by purine-nucleoside phosphorylase: PNP; purine-nucleoside/S-methyl-5'-thioadenosine phosphorylase / adenosine deaminase: LACC1.
3. Guanine <=> Xanthine. Guanine + H2O <=> Xanthine + Ammonia (R01676, EC 3.5.4.3). Catalysed by guanine deaminase: GDA (107306199).
4. Xanthine <=> Urate. Reaction R02103 (XDH), as in step 7 of reaction sequence 13. Alternatively: Reaction R02107 (XDH), as in step 7 of reaction sequence 13.

Reaction sequence 42 (genes listed for only part of it):
1. UDP-N-acetyl-alpha-D-glucosamine <=> N-Acetyl-D-mannosamine. UDP-N-acetyl-alpha-D-glucosamine + H2O <=> N-Acetyl-D-mannosamine + UDP (R00414, EC 3.2.1.183). Catalysed by bifunctional UDP-N-acetylglucosamine 2-epimerase / N-acetylmannosamine kinase: GNE (107306391).
2. N-Acetyl-D-mannosamine <=> N-Acetyl-D-mannosamine 6-phosphate. ATP + N-Acetyl-D-mannosamine <=> ADP + N-Acetyl-D-mannosamine 6-phosphate (R02705, EC 2.7.1.60). Catalysed by bifunctional UDP-N-acetylglucosamine 2-epimerase / N-acetylmannosamine kinase: GNE.
3. N-Acetyl-D-mannosamine 6-phosphate <=> N-Acetylneuraminate 9-phosphate. N-Acetylneuraminate 9-phosphate + Orthophosphate <=> N-Acetyl-D-mannosamine 6-phosphate + Phosphoenolpyruvate + H2O (R04435, EC 2.5.1.56, 2.5.1.57). Catalysed by sialic acid synthase: NANS (107306381).
4. N-Acetylneuraminate 9-phosphate <=> N-Acetylneuraminate. N-Acetylneuraminate 9-phosphate + H2O <=> N-Acetylneuraminate + Orthophosphate (R01805, EC 3.1.3.29). Catalysed by N-acylneuraminate-9-phosphatase: NANP (107311233).
5. N-Acetylneuraminate <=> CMP-N-acetylneuraminate. CTP + N-Acetylneuraminate <=> Diphosphate + CMP-N-acetylneuraminate (R01117, EC 2.7.7.43). Catalysed by N-acylneuraminate/3-deoxy-D-glycero-D-galacto-nononate cytidylyltransferase: CMAS (107317124).
6. CMP-N-acetylneuraminate <=> CMP-N-glycoloylneuraminate. Reaction R01115. No gene is listed for this step.

Reaction sequence 43:
1. L-Tyrosine <=> 3-Iodo-L-tyrosine. Hydroiodic acid + 3-Iodo-L-tyrosine <=> Iodine + L-Tyrosine (R03539, EC 1.11.1.8). Catalysed by thyroid peroxidase: TPO (107312163).
2. 3-Iodo-L-tyrosine <=> 3,5-Diiodo-L-tyrosine. Hydroiodic acid + 3,5-Diiodo-L-tyrosine <=> 3-Iodo-L-tyrosine + Iodine (R03973, EC 1.11.1.8). Catalysed by thyroid peroxidase: TPO.
3. 3,5-Diiodo-L-tyrosine <=> Triiodothyronine. 3-Iodo-L-tyrosine + 3,5-Diiodo-L-tyrosine + Hydrogen peroxide <=> Triiodothyronine + Dehydroalanine + 2 H2O (R03953, EC 1.11.1.8). Catalysed by thyroid peroxidase: TPO.
4. From the product of step 2: 3,5-Diiodo-L-tyrosine <=> Thyroxine. 2 3,5-Diiodo-L-tyrosine + Hydrogen peroxide <=> Thyroxine + Dehydroalanine + 2 H2O (R03208, EC 1.11.1.8). Catalysed by thyroid peroxidase: TPO.

Reaction sequence 44:
1. L-Methionine <=> S-Adenosyl-L-methionine. Orthophosphate + Diphosphate + S-Adenosyl-L-methionine <=> ATP + L-Methionine + H2O (R00177, EC 2.5.1.6). Catalysed by S-adenosylmethionine synthetase: 107306415, MAT1A (107315586), MAT2B (107320254), MAT2A (107323600).
2. S-Adenosyl-L-methionine <=> S-Adenosyl-L-homocysteine. S-Adenosyl-L-methionine + DNA cytosine <=> S-Adenosyl-L-homocysteine + 5-Methylcytosine in DNA (R04858, EC 2.1.1.37). Catalysed by DNA (cytosine-5)-methyltransferase 3: DNMT3A (107312403).
3. S-Adenosyl-L-homocysteine <=> L-Homocysteine. S-Adenosyl-L-homocysteine + H2O <=> Adenosine + L-Homocysteine (R00192, EC 3.13.2.1). Catalysed by adenosylhomocysteinase: AHCYL2 (107309655), AHCY (107322858), AHCYL1 (107324732).
4. L-Serine + L-Homocysteine <=> L-Cystathionine. L-Serine + L-Homocysteine <=> L-Cystathionine + H2O (R01290, EC 4.2.1.22). Catalysed by cystathionine beta-synthase: 107323903, 107323918.

Reaction sequence 45:
1. IMP <=> N6-(1,2-Dicarboxyethyl)-AMP. GTP + IMP + L-Aspartate <=> GDP + Orthophosphate + N6-(1,2-Dicarboxyethyl)-AMP (R01135, EC 6.3.4.4). Catalysed by adenylosuccinate synthase: ADSS2 (107311294), ADSS1 (107315294).
2. N6-(1,2-Dicarboxyethyl)-AMP <=> AMP. N6-(1,2-Dicarboxyethyl)-AMP <=> Fumarate + AMP (R01083, EC 4.3.2.2). Catalysed by adenylosuccinate lyase: ADSL (107312873).
3. AMP => ADP. ATP + AMP <=> 2 ADP (R00127, EC 2.7.4.3). Catalysed by adenylate kinase: AK5 (107317486), AK4 (107317768), AK8 (107321824), AK1 (107321919), AK2 (107323961); adenylate kinase: AK6 (107306537); adenylate/nucleoside-diphosphate kinase: 107311846. Alternatively: Nucleoside triphosphate + AMP <=> NDP + ADP (R00333, EC 2.7.4.10). Catalysed by nucleoside-triphosphate--adenylate kinase: AK3 (107306088).
4. ADP <=> ATP. ATP + NDP <=> ADP + Nucleoside triphosphate (R00331, EC 2.7.4.6). Catalysed by nucleoside-diphosphate kinase: NME6, NME7, 107320908, NME3, 107322322, 107322323; adenylate/nucleoside-diphosphate kinase: 107311846.

Reaction sequence 46:
1. 1-Phosphatidyl-D-myo-inositol <=> 1-Phosphatidyl-1D-myo-inositol 4-phosphate. ATP + 1-Phosphatidyl-D-myo-inositol <=> ADP + 1-Phosphatidyl-1D-myo-inositol 4-phosphate (R03361, EC 2.7.1.67). Catalysed by phosphatidylinositol 4-kinase A: PI4KA (107321047); phosphatidylinositol 4-kinase type 2: PI4K2B (107313934), PI4K2A (107316002); phosphatidylinositol 4-kinase B: PI4KB (107324567).
2. 1-Phosphatidyl-1D-myo-inositol 4-phosphate <=> 1-Phosphatidyl-D-myo-inositol 4,5-bisphosphate. ATP + 1-Phosphatidyl-1D-myo-inositol 4-phosphate <=> ADP + 1-Phosphatidyl-D-myo-inositol 4,5-bisphosphate (R03469, EC 2.7.1.68). Catalysed by 1-phosphatidylinositol-4-phosphate 5-kinase: PIP5K1B (107306182), PIP5K1A (107324564), PIP5K1C (107325498).
3. 1-Phosphatidyl-D-myo-inositol 4,5-bisphosphate <=> D-myo-Inositol 1,4,5-trisphosphate. 1-Phosphatidyl-D-myo-inositol 4,5-bisphosphate + H2O <=> D-myo-Inositol 1,4,5-trisphosphate + 1,2-Diacyl-sn-glycerol (R03435, EC 3.1.4.11). Catalysed by phosphatidylinositol phospholipase C, gamma-1: 107310620, PLCG1 (107322901); phosphatidylinositol phospholipase C, delta: PLCD1 (107308792), PLCD4 (107316914), PLCD3 (107325007); phosphatidylinositol phospholipase C, beta: PLCB3 (107307599), PLCB4 (107310934), PLCB1 (107310953), PLCB2 (107314230); phosphatidylinositol phospholipase C, gamma-2: PLCG2 (107319403); phosphatidylinositol phospholipase C, epsilon: PLCE1 (107316035); phosphatidylinositol phospholipase C, zeta: PLCZ1 (107316456); phosphatidylinositol phospholipase C, eta: PLCH1 (107318430), PLCH2 (107323431).
4. D-myo-Inositol 1,4,5-trisphosphate <=> 1D-myo-Inositol 1,3,4,5-tetrakisphosphate. ATP + D-myo-Inositol 1,4,5-trisphosphate <=> ADP + 1D-myo-Inositol 1,3,4,5-tetrakisphosphate (R03433, EC 2.7.1.127). Catalysed by 1D-myo-inositol-triphosphate 3-kinase: ITPKB (107310894), ITPKA (107314728).

Reaction sequence 47:
1. 1D-myo-Inositol 1,3,4,5-tetrakisphosphate <=> 1D-myo-Inositol 1,3,4-trisphosphate. 1D-myo-Inositol 1,3,4,5-tetrakisphosphate + H2O <=> 1D-myo-Inositol 1,3,4-trisphosphate + Orthophosphate (R03430, EC 3.1.3.56). Catalysed by inositol polyphosphate 5-phosphatase INPP5A: INPP5A (107316265); inositol polyphosphate 5-phosphatase INPP5J/K: INPP5J (107321387), INPP5K (107322425).
2. 1D-myo-Inositol 1,3,4-trisphosphate <=> D-myo-Inositol 3,4-bisphosphate. 1D-myo-Inositol 1,3,4-trisphosphate + H2O <=> D-myo-Inositol 3,4-bisphosphate + Orthophosphate (R03427, EC 3.1.3.57). Catalysed by inositol polyphosphate 1-phosphatase: INPP1 (107325828).
3. D-myo-Inositol 3,4-bisphosphate <=> 1D-myo-Inositol 3-phosphate. D-myo-Inositol 3,4-bisphosphate + H2O <=> 1D-myo-Inositol 3-phosphate + Orthophosphate (R04372, EC 3.1.3.66). Catalysed by inositol polyphosphate-4-phosphatase: INPP4A (107307314), INPP4B (107313162).
4. 1D-myo-Inositol 3-phosphate <=> myo-Inositol. 1D-myo-Inositol 3-phosphate + H2O <=> myo-Inositol + Orthophosphate (R01187, EC 3.1.3.25). Catalysed by myo-inositol-1(or 4)-monophosphatase: IMPA2 (107310003), IMPA1 (107310314).

Reaction sequence 48:
1. L-Tryptophan <=> 5-Hydroxy-L-tryptophan. Tetrahydrobiopterin + L-Tryptophan + Oxygen <=> 5-Hydroxy-L-tryptophan + Dihydrobiopterin + H2O (R01814, EC 1.14.16.4). Catalysed by tryptophan 5-monooxygenase: TPH2 (107310284), SAAL1 (107314681).
2. 5-Hydroxy-L-tryptophan <=> Serotonin. 5-Hydroxy-L-tryptophan <=> Serotonin + CO2 (R02701, EC 4.1.1.28). Catalysed by aromatic-L-amino-acid/L-tryptophan decarboxylase: DDC.
3. Serotonin <=> N-Acetylserotonin. Acetyl-CoA + Serotonin <=> CoA + N-Acetylserotonin (R02911, EC 2.3.1.87). Catalysed by arylalkylamine N-acetyltransferase: AANAT (107322266).
4. N-Acetylserotonin <=> Melatonin. S-Adenosyl-L-methionine + N-Acetylserotonin <=> S-Adenosyl-L-homocysteine + Melatonin (R03130, EC 2.1.1.4). Catalysed by acetylserotonin O-methyltransferase: ASMT (107305906).

Reaction sequence 49 (genes listed for only part of it):
1. L-Histidine <=> Urocanate. L-Histidine <=> Urocanate + Ammonia (R01168, EC 4.3.1.3). Catalysed by histidine ammonia-lyase: HAL (107311783).
2. Urocanate <=> 4-Imidazolone-5-propanoate. 4-Imidazolone-5-propanoate <=> Urocanate + H2O (R02914, EC 4.2.1.49). Catalysed by urocanate hydratase: UROC1 (107319836).
3. 4-Imidazolone-5-propanoate <=> N-Formimino-L-glutamate. 4-Imidazolone-5-propanoate + H2O <=> N-Formimino-L-glutamate (R02288, EC 3.5.2.7). Catalysed by imidazolonepropionase: AMDHD1 (107311791).
4. N-Formimino-L-glutamate <=> N-Formyl-L-glutamate. Reaction R02286. No gene is listed for this step.
5. N-Formyl-L-glutamate <=> L-Glutamate. Reaction R00525. No gene is listed for this step.
* Alternative to steps 4-5: N-Formimino-L-glutamate <=> L-Glutamate. 5-Formiminotetrahydrofolate + L-Glutamate <=> Tetrahydrofolate + N-Formimino-L-glutamate (R02287, EC 2.1.2.5). Catalysed by glutamate formiminotransferase / formiminotetrahydrofolate cyclodeaminase: FTCD (107316363).

Reaction sequence 50:
1. Glycine + Lipoylprotein <=> [Protein]-S8-aminomethyldihydrolipoyllysine + CO2 (R03425, EC 1.4.4.2). Catalysed by glycine cleavage system P protein (glycine dehydrogenase): GLDC (107306112).
2. [Protein]-S8-aminomethyldihydrolipoyllysine + Tetrahydrofolate <=> Dihydrolipoylprotein + 5,10-Methylenetetrahydrofolate + Ammonia (R04125, EC 2.1.2.10). Catalysed by glycine cleavage system T protein (aminomethyltransferase): AMT (107319594).
3. Dihydrolipoylprotein <=> Lipoylprotein. Dihydrolipoylprotein + NAD+ <=> Lipoylprotein + NADH + H+ (R03815, EC 1.8.1.4). Catalysed by dihydrolipoyl dehydrogenase: DLD.
4. From the substrate of step 2: Glycine + Tetrahydrofolate <=> Ammonia + 5,10-Methylenetetrahydrofolate. Glycine + Tetrahydrofolate + NAD+ <=> 5,10-Methylenetetrahydrofolate + Ammonia + CO2 + NADH + H+ (R01221, EC 1.4.1.27). Catalysed by glycine cleavage system P protein (glycine dehydrogenase): GLDC; dihydrolipoyl dehydrogenase: DLD; glycine cleavage system T protein (aminomethyltransferase): AMT; glycine cleavage system H protein: GCSH (107319384).

Reaction sequence 51:
1. D-Galactose <=> alpha-D-Galactose (R10619, EC 5.1.3.3). Catalysed by aldose 1-epimerase: GALM (107310968).
2. alpha-D-Galactose <=> alpha-D-Galactose 1-phosphate. ATP + alpha-D-Galactose <=> ADP + alpha-D-Galactose 1-phosphate (R01092, EC 2.7.1.6). Catalysed by galactokinase: GALK1 (107321975).
3. alpha-D-Galactose 1-phosphate + UDP-glucose <=> UDP-alpha-D-galactose + D-Glucose 1-phosphate. UDP-glucose + alpha-D-Galactose 1-phosphate <=> D-Glucose 1-phosphate + UDP-alpha-D-galactose (R00955, EC 2.7.7.12). Catalysed by UDPglucose--hexose-1-phosphate uridylyltransferase: GALT (107305818).
4. UDP-alpha-D-galactose <=> UDP-glucose. UDP-glucose <=> UDP-alpha-D-galactose (R00291, EC 5.1.3.2). Catalysed by UDP-glucose 4-epimerase: GALE (107323881).

Reaction sequence 52:
1. N-Acylsphingosine <=> Galactosylceramide. UDP-alpha-D-galactose + N-Acylsphingosine <=> UDP + Galactosylceramide (R01500, EC 2.4.1.47). Catalysed by ceramide galactosyltransferase: UGT8 (107313583), 107315928.
2. Galactosylceramide <=> Sulfatide. 3'-Phosphoadenylyl sulfate + Galactosylceramide <=> Adenosine 3',5'-bisphosphate + Sulfatide (R04017, EC 2.8.2.11). Catalysed by galactosylceramide sulfotransferase: GAL3ST1 (107321503).
3. New starting compound: 1-Alkyl-2-acylglycerol <=> Galactosyl-1-alkyl-2-acylglycerol. 1-Alkyl-2-acylglycerol + UDP-alpha-D-galactose <=> Galactosyl-1-alkyl-2-acylglycerol + UDP (R10804, EC 2.4.1.47). Catalysed by ceramide galactosyltransferase: UGT8, 107315928.
4. Galactosyl-1-alkyl-2-acylglycerol <=> Seminolipid. 3'-Phosphoadenylyl sulfate + Galactosyl-1-alkyl-2-acylglycerol <=> Adenosine 3',5'-bisphosphate + Seminolipid (R10805, EC 2.8.2.11). Catalysed by galactosylceramide sulfotransferase: GAL3ST1.

Reaction sequence 53 (genes listed for only part of it):
1. Dermatan sulfate <=> (GalNAc)2 (GlcA)1 (LIdoA)1 (S)3. Reaction R07820. No gene is listed for this step.
2. (GalNAc)2 (GlcA)1 (LIdoA)1 (S)3 <=> (GalNAc)2 (GlcA)1 (LIdoA)1 (S)2. G13041 + H2O <=> G13042 + Sulfate (R07821, EC 3.1.6.13). Catalysed by iduronate 2-sulfatase: IDS.
3. (GalNAc)2 (GlcA)1 (LIdoA)1 (S)2 <=> (GalNAc)2 (GlcA)1 (S)2. G13042 + H2O <=> G12336 + L-Iduronic acid (R07822, EC 3.2.1.76). Catalysed by L-iduronidase: IDUA.
4. (GalNAc)2 (GlcA)1 (S)2 <=> (GalNAc)2 (GlcA)1 (S)1. G12336 + H2O <=> G13043 + Sulfate (R07823, EC 3.1.6.12). Catalysed by arylsulfatase B: ARSB (107305934).
5. (GalNAc)2 (GlcA)1 (S)1 <=> DWA-2. G13043 + H2O <=> DWA-2 + N-Acetylgalactosamine (R07824, EC 3.2.1.35). Catalysed by hyaluronoglucosaminidase: SPAM1 (107308697), 107308927, HYAL2 (107319561), HYAL1 (107319564), HYAL3 (107319647).

Reaction sequence 54:
1. Acetyl-CoA <=> Malonyl-CoA. ATP + Acetyl-CoA + HCO3- <=> ADP + Orthophosphate + Malonyl-CoA (R00742, EC 6.4.1.2). Catalysed by acetyl-CoA carboxylase / biotin carboxylase 2: ACACB (107321488); acetyl-CoA carboxylase / biotin carboxylase 1: ACACA (107322768).
2. Malonyl-CoA <=> Malonyl-[acyl-carrier protein]. Malonyl-CoA + Acyl-carrier protein <=> CoA + Malonyl-[acyl-carrier protein] (R01626, EC 2.3.1.39, 2.3.1.85). Catalysed by [acyl-carrier-protein] S-malonyltransferase: MCAT (107317325); fatty acid synthase, animal type: FASN.
3. From the substrate of step 1: Acetyl-CoA <=> Acetyl-[acyl-carrier protein]. Acetyl-CoA + Acyl-carrier protein <=> CoA + Acetyl-[acyl-carrier protein] (R01624, EC 2.3.1.85). Catalysed by fatty acid synthase, animal type: FASN.
4. Acetyl-[acyl-carrier protein] + Malonyl-[acyl-carrier protein] <=> Acetoacetyl-[acp]. Reaction R04355 (FASN, OXSM), as in step 1 of reaction sequence 1.

Reaction sequence 55:
1. sn-Glycerol 3-phosphate <=> 1-Acyl-sn-glycerol 3-phosphate. sn-Glycerol 3-phosphate + Acyl-CoA <=> 1-Acyl-sn-glycerol 3-phosphate + CoA (R00851, EC 2.3.1.15). Catalysed by glycerol-3-phosphate O-acyltransferase 1/2: GPAM (107316148), GPAT2 (107323700); glycerol-3-phosphate O-acyltransferase 3/4: 107313427, 107313488, GPAT4 (107323753).
2. 1-Acyl-sn-glycerol 3-phosphate <=> Phosphatidate. Phosphatidate + CoA <=> 1-Acyl-sn-glycerol 3-phosphate + Acyl-CoA (R02241, EC 2.3.1.51). Catalysed by lysophosphatidate acyltransferase: AGPAT2 (107321891), 107322622, 107325038; lysocardiolipin and lysophospholipid acyltransferase: LCLAT1 (107310884); lysophospholipid acyltransferase 1/2: MBOAT1 (107309718), MBOAT2 (107312206); lysophosphatidic acid acyltransferase / lysophosphatidylinositol acyltransferase: AGPAT4 (107311517), AGPAT3 (107324079); lysophosphatidiate acyltransferase: AGPAT5 (107312138).
3. Phosphatidate <=> 1,2-Diacyl-sn-glycerol. Phosphatidate + H2O <=> 1,2-Diacyl-sn-glycerol + Orthophosphate (R02239, EC 3.1.3.4). Catalysed by phospholipid phosphatase: PLPP1 (107305985), PLPP3 (107317705), PLPP2 (107325607); phosphatidate phosphatase LPIN: LPIN1 (107312217).
4. 1,2-Diacyl-sn-glycerol <=> Triacylglycerol. Triacylglycerol + CoA <=> 1,2-Diacyl-sn-glycerol + Acyl-CoA (R02251, EC 2.3.1.20). Catalysed by diacylglycerol O-acyltransferase 2: DGAT2 (107308594), 107312638.

Reaction sequence 56:
1. D-Fructose 6-phosphate <=> D-Glucosamine 6-phosphate. L-Glutamine + D-Fructose 6-phosphate <=> L-Glutamate + D-Glucosamine 6-phosphate (R00768, EC 2.6.1.16). Catalysed by glutamine---fructose-6-phosphate transaminase (isomerizing): GFPT2 (107320158), GFPT1 (107323610).
2. D-Glucosamine 6-phosphate <=> N-Acetyl-D-glucosamine 6-phosphate. Acetyl-CoA + D-Glucosamine 6-phosphate <=> CoA + N-Acetyl-D-glucosamine 6-phosphate (R02058, EC 2.3.1.4). Catalysed by glucosamine-phosphate N-acetyltransferase: GNPNAT1 (107315510).
3. N-Acetyl-D-glucosamine 6-phosphate <=> N-Acetyl-alpha-D-glucosamine 1-phosphate (R08193, EC 5.4.2.3). Catalysed by phosphoacetylglucosamine mutase: PGM3 (107311994).
4. N-Acetyl-alpha-D-glucosamine 1-phosphate <=> UDP-N-acetyl-alpha-D-glucosamine. UTP + N-Acetyl-alpha-D-glucosamine 1-phosphate <=> Diphosphate + UDP-N-acetyl-alpha-D-glucosamine (R00416, EC 2.7.7.23). Catalysed by UDP-N-acetylglucosamine/UDP-N-acetylgalactosamine diphosphorylase: UAP1 (107317136), UAP1L1 (107321675).

Reaction sequence 57:
1. L-Ornithine <=> L-Glutamate 5-semialdehyde. L-Ornithine + 2-Oxoglutarate <=> L-Glutamate 5-semialdehyde + L-Glutamate (R00667, EC 2.6.1.13). Catalysed by ornithine--oxo-acid transaminase: OAT (107316285).
2. L-Glutamate 5-semialdehyde <=> (S)-1-Pyrroline-5-carboxylate. L-Glutamate 5-semialdehyde <=> (S)-1-Pyrroline-5-carboxylate + H2O (R03314). Non-enzymatic.
3. (S)-1-Pyrroline-5-carboxylate <=> L-Proline. L-Proline + NAD+ <=> (S)-1-Pyrroline-5-carboxylate + NADH + H+ (R01248, EC 1.5.1.2). Catalysed by pyrroline-5-carboxylate reductase: PYCR3 (107310636), PYCR1 (107322166). Alternatively: L-Proline + NADP+ <=> (S)-1-Pyrroline-5-carboxylate + NADPH + H+ (R01251, EC 1.5.1.2). Catalysed by pyrroline-5-carboxylate reductase: PYCR3, PYCR1.
4. L-Proline <=> (S)-1-Pyrroline-5-carboxylate. L-Proline + Quinone <=> (S)-1-Pyrroline-5-carboxylate + Hydroquinone (R01253, EC 1.5.5.2). Catalysed by proline dehydrogenase: PRODH (107321433).

Reaction sequence 58:
1. C22970 <=> C22971. C22970 + H2O <=> C22971 + Hexadecanoic acid (R13398, EC 3.-.-.-). Catalysed by GPI inositol-deacylase: PGAP1 (107316329).
2. C22971 <=> C22963. C22971 + H2O <=> C22963 + Ethanolamine phosphate (R13399, EC 3.1.-.-). Catalysed by ethanolamine phosphate phosphodiesterase: MPPE1 (107310000).
3. C22963 <=> C22964. C22963 + H2O <=> C22964 + Unsaturated fatty acid (R13394, EC 3.1.1.-). Catalysed by post-GPI attachment to proteins factor 3: PGAP3 (107325267).
4. C22964 <=> C22965. C22964 + Stearoyl-CoA <=> C22965 + CoA (R13396, EC 2.3.1.-). Catalysed by post-GPI attachment to proteins factor 2: PGAP2 (107308591).

Reaction sequence 59:
1. 3-Phospho-D-glycerate <=> 3-Phosphonooxypyruvate. 3-Phospho-D-glycerate + NAD+ <=> 3-Phosphonooxypyruvate + NADH + H+ (R01513, EC 1.1.1.95). Catalysed by D-3-phosphoglycerate dehydrogenase / 2-oxoglutarate reductase: PHGDH (107317107).
2. 3-Phosphonooxypyruvate <=> O-Phospho-L-serine. O-Phospho-L-serine + 2-Oxoglutarate <=> 3-Phosphonooxypyruvate + L-Glutamate (R04173, EC 2.6.1.52). Catalysed by phosphoserine aminotransferase: PSAT1 (107306236).

This pathway is Metabolic pathways - Coturnix japonica (Japanese quail).
KEGG pathway cjo01100
